Published model iOG654: Streptomycin biosynthesis
Organism: an organism that the file does not name
1 reaction.
The model file names no subsystems; reactions are grouped by the subsystem or pathway that their identifiers have in BiGG, VMH, KEGG or MetaCyc, so a group may be only a fragment of its pathway.

- D-Glucose 1-phosphate + dTTP <-> Pyrophosphate + dTDPglucose in the intracellular. 2.7.7.24, no gene assigned.